A KEGG organism pathway
Organism: Candidatus Johnevansia muelleri (Prokaryotes > Bacteria > other Gammaproteobacteria > Johnevansia)
Genes are placed on KEGG's reference pathway by orthology. The organism may not use every step.

## Reactions
- IMP => N6-(1,2-Dicarboxyethyl)-AMP. GTP + IMP + L-Aspartate <=> GDP + Orthophosphate + N6-(1,2-Dicarboxyethyl)-AMP (R01135, EC 6.3.4.4). Catalysed by adenylosuccinate synthase: purA (CEM_036).

Name of this pathway: Nucleotide metabolism - Candidatus Johnevansia muelleri
KEGG pathway eme01232
Class: Pathway map
